AGORA2 Escherichia coli cloneA i1: Plant polysaccharide degradation
Organism: Escherichia coli cloneA i1
5 reactions and 4 genes.

1. UDP-apiose:apigenin 7-O-beta-D-glucoside 2-O-beta-D-apiofuranosyltransferase
   Apigenin 7-O-beta-D-glucoside + UDP-apiose <=> Apigenin 7-O-[beta-D-apiosyl-(1->2)-beta-D-glucoside] + H+ + UDP  (cytosol)
   Genes: I01_RS19000

2. ATP:L-arabinose 1-phosphotransferase
   L-arabinose + ATP <=> ADP + beta-L-Arabinose 1-phosphate  (cytosol)
   Genes: I01_RS02480 or WP_000144110.1

3. a-galactosidase (melibiose), EC 3.2.1.22
   H2O + Melibiose => D-Galactose + D-glucose  (cytosol)
   Genes: I01_RS01350

4. a-galactosidase (stachyose), EC 3.2.1.22
   H2O + Stachyose <=> D-Galactose + Raffinose  (cytosol)
   Genes: I01_RS01350

5. Raffinose galactohydrolase, EC 3.2.1.22
   H2O + Raffinose => D-Galactose + Sucrose  (cytosol)
   Genes: I01_RS01350